One subsystem of SRR9219868.asm1 (Gibbons-Lab/2021_microbiome_course_data), a genome-scale metabolic model of an organism or community that the file does not name: 3 reactions and 4 genes.
The model file names no subsystems; reactions are grouped by the subsystem or pathway that their identifiers have in BiGG, VMH, KEGG or MetaCyc, so a group may be only a fragment of its pathway.

- Acetoacetate + Butanoyl-CoA → Acetoacetyl-CoA + Butyrate (n-C4:0) in the cytosol. BUTCT2, encoded by k141_105_31 and k141_105_32.
- Glutaryl-CoA mitochondria ⇌ Crotonoyl-CoA + CO2 + H+ in the cytosol. GCDH, encoded by k141_260_80.
- 2 Oxoadipate + Lipoamide + H+ → S-Glutaryldihydrolipoamide + CO2 in the cytosol. OGDE1, encoded by k141_139_161.

Subsystem: Lysine degradation